# O-Antigen nucleotide sugar biosynthesis - Psychrobacter sp. P11G5
KEGG pathway psyg00541
Organism: Psychrobacter sp. P11G5 (Prokaryotes > Bacteria > other Gammaproteobacteria > Psychrobacter)
The steps and any description are KEGG's general ones. This genome's genes are matched to them by orthology.
Class: Metabolism > Glycan biosynthesis and metabolism

[CMP-KDO biosynthesis, ribulose-5P => CMP-KDO (module M00063, complete in this genome)]
1) D-Ribulose 5-phosphate <=> D-Arabinose 5-phosphate. D-Arabinose 5-phosphate <=> D-Ribulose 5-phosphate (R01530, EC 5.3.1.13). Catalysed by arabinose-5-phosphate isomerase: AK825_05965.
2) D-Arabinose 5-phosphate => 3-Deoxy-D-manno-octulosonate 8-phosphate. 3-Deoxy-D-manno-octulosonate 8-phosphate + Orthophosphate <=> Phosphoenolpyruvate + D-Arabinose 5-phosphate + H2O (R03254, EC 2.5.1.55). Catalysed by 2-dehydro-3-deoxyphosphooctonate aldolase (KDO 8-P synthase): AK825_09975.
3) 3-Deoxy-D-manno-octulosonate 8-phosphate => 3-Deoxy-D-manno-octulosonate. 3-Deoxy-D-manno-octulosonate 8-phosphate + H2O <=> 3-Deoxy-D-manno-octulosonate + Orthophosphate (R03350, EC 3.1.3.45). Catalysed by 3-deoxy-D-manno-octulosonate 8-phosphate phosphatase (KDO 8-P phosphatase): AK825_05970.
4) 3-Deoxy-D-manno-octulosonate => CMP-3-deoxy-D-manno-octulosonate. CTP + 3-Deoxy-D-manno-octulosonate <=> Diphosphate + CMP-3-deoxy-D-manno-octulosonate (R03351, EC 2.7.7.38). Catalysed by 3-deoxy-manno-octulosonate cytidylyltransferase (CMP-KDO synthetase): AK825_08105.

[UDP-GalNAcA biosynthesis, UDP-GlcNAc => UDP-GalNAcA (module M01036, complete in this genome)]
1) UDP-N-acetyl-alpha-D-glucosamine => UDP-N-acetyl-2-amino-2-deoxy-D-glucuronate. UDP-N-acetyl-alpha-D-glucosamine + 2 NAD+ + H2O <=> UDP-N-acetyl-2-amino-2-deoxy-D-glucuronate + 2 NADH + 2 H+ (R00421, EC 1.1.1.136). Catalysed by UDP-N-acetyl-D-glucosamine/UDP-N-acetyl-D-galactosamine dehydrogenase: AK825_03610.
2) UDP-N-acetyl-2-amino-2-deoxy-D-glucuronate <=> UDP-N-acetyl-D-galactosaminuronic acid (R08706, EC 5.1.3.45). Catalysed by UDP-N-acetylglucosamine/UDP-N-acetyl-alpha-D-glucosaminouronate 4-epimerase: AK825_03615.
3) From the substrate of step 1: UDP-N-acetyl-alpha-D-glucosamine <=> UDP-N-acetyl-D-galactosamine (R00418, EC 5.1.3.7). Catalysed by UDP-N-acetylglucosamine/UDP-N-acetyl-alpha-D-glucosaminouronate 4-epimerase: AK825_03615.
4) UDP-N-acetyl-D-galactosamine => UDP-N-acetyl-D-galactosaminuronic acid. UDP-N-acetyl-D-galactosamine + 2 NAD+ + H2O <=> UDP-N-acetyl-D-galactosaminuronic acid + 2 NADH + 2 H+ (R06894, EC 1.1.1.-). Catalysed by UDP-N-acetyl-D-glucosamine/UDP-N-acetyl-D-galactosamine dehydrogenase: AK825_03610.

[Further reactions]
  UDP-glucose => UDP-glucuronate. UDP-glucose + H2O + 2 NAD+ <=> UDP-glucuronate + 2 NADH + 2 H+ (R00286, EC 1.1.1.22). Catalysed by UDPglucose 6-dehydrogenase: AK825_00680, AK825_06550.
  GDP-4-amino-4,6-dideoxy-alpha-D-mannose => GDP-4-acetamido-4,6-dideoxy-alpha-D-mannose. Acetyl-CoA + GDP-4-amino-4,6-dideoxy-alpha-D-mannose <=> CoA + GDP-4-acetamido-4,6-dideoxy-alpha-D-mannose (R10514, EC 2.3.1.227). Catalysed by GDP-perosamine N-acetyltransferase: AK825_00440.
  D-Glucose 1-phosphate <=> UDP-glucose. UTP + D-Glucose 1-phosphate <=> Diphosphate + UDP-glucose (R00289, EC 2.7.7.9). Catalysed by UTP--glucose-1-phosphate uridylyltransferase: AK825_00670.
  N-Acetyl-alpha-D-glucosamine 1-phosphate => UDP-N-acetyl-alpha-D-glucosamine. UTP + N-Acetyl-alpha-D-glucosamine 1-phosphate <=> Diphosphate + UDP-N-acetyl-alpha-D-glucosamine (R00416, EC 2.7.7.23). Catalysed by bifunctional UDP-N-acetylglucosamine pyrophosphorylase / glucosamine-1-phosphate N-acetyltransferase: glmU (AK825_13505).

[Modules complete in this genome]
  CMP-KDO biosynthesis, ribulose-5P => CMP-KDO (M00063)
  UDP-GalNAcA biosynthesis, UDP-GlcNAc => UDP-GalNAcA (M01036)
